Drug metabolism in Salmonella enterica subsp enterica serovar Enteritidis str CVM 76 3618
Subsystem of AGORA2 Salmonella enterica subsp enterica serovar Enteritidis str CVM 76 3618, a genome-scale metabolic model of Salmonella enterica subsp enterica serovar Enteritidis str CVM 76 3618, version 2.01. It holds 11 reactions and 2 genes.

reaction | equation | compartment | EC | gene rule | PMID
5-aminosalicylic acid acetylation | 5-Aminosalicylic Acid (Mesalamine) + Acetyl-CoA -> N-Acetyl-5-Aminosalicylic Acid + CoA | cytosol | - | 925129.3.390_48.peg | -
Chloramphenicol Microbiota nitroreduction, periplasmatic | Chloramphenicol [periplasm] + H+ [cytosol] + NADPH [cytosol] <-> H2O [cytosol] + NADP+ [cytosol] + Nitrosochloramphenicol [periplasm] | several | - | - | -
Cytochrome Cbb3 oxidase (Ubiquinol), periplasmatic | 4 H+ [cytosol] + 0.5 O2 [cytosol] + Ubiquinol-8 [cytosol] -> H2O [cytosol] + 4 H+ [periplasm] + Ubiquinone-8 [cytosol] | several | - | - | -
Clonazepam Microbiota nitroreduction, periplasmatic | Clonazepam [periplasm] + 3 H+ [cytosol] + 3 NADPH [cytosol] <-> 7-Aminoclonazepam [periplasm] + 2 H2O [cytosol] + 3 NADP+ [cytosol] | several | - | - | -
Cytosine Deaminase (5-Fluorocytosine) | 5-Fluorocytosine + H2O + H+ -> 5-Fluorouracil + Ammonium | cytosol | - | 925129.3.551.peg | -
H+/K+ Gastric/Non-Gastric P-ATPase And ABC ATPase, periplasmatic | ATP [cytosol] + H2O [cytosol] + potassium [periplasm] -> ADP [cytosol] + H+ [periplasm] + potassium [cytosol] + phosphate [cytosol] | several | 3.6.3.10, 3.6.3.12 | - | -
5-aminosalicylic acid acetylation | Acetyl-CoA + Isoniazid <-> N-Acetylisoniazid + CoA | cytosol | - | 925129.3.390_48.peg | -
Nitrazepam Microbiota nitroreduction, periplasmatic | 3 H+ [periplasm] + 3 NADPH [cytosol] + Nitrazepam, Benzalin, Neozepam [periplasm] <-> 7-Amino Nitrozepam [periplasm] + 2 H2O [periplasm] + 3 NADP+ [cytosol] | several | - | - | -
Selenate reductase (2-demethylmenaquinone), periplasmatic | 2-Demethylmenaquinol 8 [cytosol] + selenate [periplasm] -> 2-Demethylmenaquinone 8 [cytosol] + H2O [periplasm] + selenite [periplasm] | several | - | - | -
Selenate reductase (Menaquinol), periplasmatic | Menaquinol 8 [cytosol] + selenate [periplasm] -> H2O [periplasm] + Menaquinone 8 [cytosol] + selenite [periplasm] | several | - | - | -
NAD(P) transhydrogenase, periplasmatic | 2 H+ [periplasm] + NADH [cytosol] + NADP+ [cytosol] -> 2 H+ [cytosol] + NAD+ [cytosol] + NADPH [cytosol] | several | 1.6.1.1 | - | -